Organism: Homo sapiens
Category: Metabolite Pathway / Metabolic

## Description
A triglyceride (TG, triacylglycerol, TAG, or triacylglyceride) is an ester derived from glycerol and three fatty acids. Triglycerides are the main constituents of body fat in humans and other animals, as well as vegetable fat. They are also present in the blood to enable the bidirectional transference of adipose fat and blood glucose from the liver, and are a major component of human skin oils. (Wikipedia) De novo biosynthesis of triglycerides is also known as the phosphatidic acid pathway, and it is mainly associated with the liver and adipose tissue. All membrane-localized enzymes are coloured dark green in the image. First, dihydroxyacetone phosphate (or glycerone phosphate) from glycolysis is used by the cytosolic enzyme glycerol-3-phosphate dehydrogenase [NAD(+)] to synthesize sn-glycerol 3-phosphate. Second, the mitochondrial outer membrane enzyme glycerol-3-phosphate acyltransferase esterifies an acyl-group to the sn-1 position of sn-glycerol 3-phosphate to form 1-acyl-sn-glycerol 3-phosphate (lysophosphatidic acid or LPA). The next three steps are localized to the endoplasmic reticulum membrane. The enzyme 1-acyl-sn-glycerol-3-phosphate acyltransferase converts LPA into phosphatidic acid (1,2-diacyl-sn-glycerol 3-phosphate) by esterifying an acyl-group to the sn-2 position of the glycerol backbone. Next, magnesium-dependent phosphatidate phosphatase catalyzes the conversion of phosphatidic acid into diacylglycerol. Last, the enzyme diacylglycerol O-acyltransferase synthesizes triacylglycerol from diacylglycerol and a fatty acyl-CoA.

## Steps
1. NADH + Dihydroxyacetone phosphate + Hydrogen Ion => NAD + Glycerol 3-phosphate; enzyme: Glycerol-3-phosphate dehydrogenase [NAD(+)], cytoplasmic (GPD1)
2. Palmitoleyl-CoA + Glycerol 3-phosphate => Coenzyme A + LPA(16:1(9Z)/0:0); enzyme: Glycerol-3-phosphate acyltransferase 1, mitochondrial (GPAM)
3. LPA(16:1(9Z)/0:0) + Eicosatetraenoyl-CoA => Coenzyme A + PA(16:1(9Z)/20:4(8Z,11Z,14Z,17Z)); enzyme: 1-acyl-sn-glycerol-3-phosphate acyltransferase alpha (AGPAT1)
4. Water + PA(16:1(9Z)/20:4(8Z,11Z,14Z,17Z)) => DG(16:1(9Z)/20:4(8Z,11Z,14Z,17Z)/0:0) + Phosphate; enzyme: Phosphatidate phosphatase LPIN1 (LPIN1)
5. DG(16:1(9Z)/20:4(8Z,11Z,14Z,17Z)/0:0) + cis-Vaccenoyl-CoA => Coenzyme A + TG(16:1(9Z)/20:4(8Z,11Z,14Z,17Z)/18:1(11Z)); enzyme: Diacylglycerol O-acyltransferase 1 (DGAT1)

## Linked pathways
Glycolysis via Dihydroxyacetone phosphate

## Proteins
Glycerol-3-phosphate acyltransferase 1, mitochondrial (GPAM, Q9HCL2); Glycerol-3-phosphate dehydrogenase [NAD(+)], cytoplasmic (GPD1, P21695); 1-acyl-sn-glycerol-3-phosphate acyltransferase alpha (AGPAT1, Q99943); Diacylglycerol O-acyltransferase 1 (DGAT1, O75907); Phosphatidate phosphatase LPIN1 (LPIN1, Q14693)

## Metabolites
Coenzyme A; DG(16:1(9Z)/20:4(8Z,11Z,14Z,17Z)/0:0); Dihydroxyacetone phosphate; Eicosatetraenoyl-CoA; Glycerol 3-phosphate; Hydrogen Ion; LPA(16:1(9Z)/0:0); NAD; NADH; PA(16:1(9Z)/20:4(8Z,11Z,14Z,17Z)); Palmitoleyl-CoA; Phosphate; TG(16:1(9Z)/20:4(8Z,11Z,14Z,17Z)/18:1(11Z)); Water; cis-Vaccenoyl-CoA

## References
PMID 18238778, PMID 21873652, PMID 16214399, PMID 8944226, PMID 24549054, PMID 7772607, PMID 14702039, PMID 17974005

Pathway: De Novo Triacylglycerol Biosynthesis TG(16:1(9Z)/20:4(8Z,11Z,14Z,17Z)/18:1(11Z)) (SMP0021590, PW022465)